# Metabolic pathways - Deinococcus sp. D7000 (part 1 of 7)
KEGG pathway deid01100
Organism: Deinococcus sp. D7000 (Prokaryotes > Bacteria > Deinococcota > Deinococcus)
The steps and any description are KEGG's general ones. This genome's genes are matched to them by orthology.
Only part of this genome's gene assignments is listed here.
Class: Pathway map

## Fatty acid biosynthesis, elongation (module M00083, complete in this genome)
Step 1: Acetyl-[acyl-carrier protein] + Malonyl-[acyl-carrier protein] <=> Acetoacetyl-[acp]. Acetyl-[acyl-carrier protein] + Malonyl-[acyl-carrier protein] <=> Acetoacetyl-[acp] + CO2 + Acyl-carrier protein (R04355, EC 2.3.1.179). Catalysed by 3-oxoacyl-[acyl-carrier-protein] synthase II: fabF (HLB42_14105).
Step 2: Acetoacetyl-[acp] <=> (3R)-3-Hydroxybutanoyl-[acyl-carrier protein]. (3R)-3-Hydroxybutanoyl-[acyl-carrier protein] + NADP+ <=> Acetoacetyl-[acp] + NADPH + H+ (R04533, EC 1.1.1.100). Catalysed by 3-oxoacyl-[acyl-carrier protein] reductase: HLB42_12175, fabG (HLB42_14095), tmpR (HLB42_16025), HLB42_16140, HLB42_18795, HLB42_19825, HLB42_19975.
Step 3: (3R)-3-Hydroxybutanoyl-[acyl-carrier protein] <=> But-2-enoyl-[acyl-carrier protein]. (3R)-3-Hydroxybutanoyl-[acyl-carrier protein] <=> But-2-enoyl-[acyl-carrier protein] + H2O (R04428, EC 4.2.1.59). Catalysed by 3-hydroxyacyl-[acyl-carrier-protein] dehydratase: fabZ (HLB42_14170).
Step 4: But-2-enoyl-[acyl-carrier protein] <=> Butyryl-[acp]. Butyryl-[acp] + NAD+ <=> But-2-enoyl-[acyl-carrier protein] + NADH + H+ (R04429, EC 1.3.1.9). Catalysed by enoyl-[acyl-carrier protein] reductase I: HLB42_14795. Alternatively: Butyryl-[acp] + NADP+ <=> But-2-enoyl-[acyl-carrier protein] + NADPH + H+ (R04430, EC 1.3.1.10). Catalysed by enoyl-[acyl-carrier protein] reductase I: HLB42_14795.
Step 5: Butyryl-[acp] + Malonyl-[acyl-carrier protein] <=> 3-Oxohexanoyl-[acp]. Butyryl-[acp] + Malonyl-[acyl-carrier protein] <=> 3-Oxohexanoyl-[acp] + CO2 + Acyl-carrier protein (R04952, EC 2.3.1.179). Catalysed by 3-oxoacyl-[acyl-carrier-protein] synthase II: fabF.
Step 6: 3-Oxohexanoyl-[acp] <=> (3R)-3-Hydroxyhexanoyl-[acyl-carrier protein]. (3R)-3-Hydroxyhexanoyl-[acyl-carrier protein] + NADP+ <=> 3-Oxohexanoyl-[acp] + NADPH + H+ (R04953, EC 1.1.1.100). Catalysed by 3-oxoacyl-[acyl-carrier protein] reductase: HLB42_12175, fabG, tmpR, HLB42_16140, HLB42_18795, HLB42_19825, HLB42_19975.
Step 7: (3R)-3-Hydroxyhexanoyl-[acyl-carrier protein] <=> trans-Hex-2-enoyl-[acp]. (3R)-3-Hydroxyhexanoyl-[acyl-carrier protein] <=> trans-Hex-2-enoyl-[acp] + H2O (R04954, EC 4.2.1.59). Catalysed by 3-hydroxyacyl-[acyl-carrier-protein] dehydratase: fabZ.
Step 8: trans-Hex-2-enoyl-[acp] <=> Hexanoyl-[acp]. Hexanoyl-[acp] + NAD+ <=> trans-Hex-2-enoyl-[acp] + NADH + H+ (R04955, EC 1.3.1.9). Catalysed by enoyl-[acyl-carrier protein] reductase I: HLB42_14795. Alternatively: Hexanoyl-[acp] + NADP+ <=> trans-Hex-2-enoyl-[acp] + NADPH + H+ (R04956, EC 1.3.1.10). Catalysed by enoyl-[acyl-carrier protein] reductase I: HLB42_14795.
Step 9: Hexanoyl-[acp] + Malonyl-[acyl-carrier protein] <=> 3-Oxooctanoyl-[acp]. Hexanoyl-[acp] + Malonyl-[acyl-carrier protein] <=> 3-Oxooctanoyl-[acp] + CO2 + Acyl-carrier protein (R04957, EC 2.3.1.179). Catalysed by 3-oxoacyl-[acyl-carrier-protein] synthase II: fabF.
Step 10: 3-Oxooctanoyl-[acp] <=> (3R)-3-Hydroxyoctanoyl-[acyl-carrier protein]. (3R)-3-Hydroxyoctanoyl-[acyl-carrier protein] + NADP+ <=> 3-Oxooctanoyl-[acp] + NADPH + H+ (R04536, EC 1.1.1.100). Catalysed by 3-oxoacyl-[acyl-carrier protein] reductase: HLB42_12175, fabG, tmpR, HLB42_16140, HLB42_18795, HLB42_19825, HLB42_19975.
Step 11: (3R)-3-Hydroxyoctanoyl-[acyl-carrier protein] <=> trans-Oct-2-enoyl-[acp]. (3R)-3-Hydroxyoctanoyl-[acyl-carrier protein] <=> trans-Oct-2-enoyl-[acp] + H2O (R04537, EC 4.2.1.59). Catalysed by 3-hydroxyacyl-[acyl-carrier-protein] dehydratase: fabZ.
Step 12: trans-Oct-2-enoyl-[acp] <=> Octanoyl-[acp]. Octanoyl-[acp] + NAD+ <=> trans-Oct-2-enoyl-[acp] + NADH + H+ (R04958, EC 1.3.1.9). Catalysed by enoyl-[acyl-carrier protein] reductase I: HLB42_14795. Alternatively: Octanoyl-[acp] + NADP+ <=> trans-Oct-2-enoyl-[acp] + NADPH + H+ (R04959, EC 1.3.1.10). Catalysed by enoyl-[acyl-carrier protein] reductase I: HLB42_14795.
Step 13: Octanoyl-[acp] + Malonyl-[acyl-carrier protein] <=> 3-Oxodecanoyl-[acp]. Octanoyl-[acp] + Malonyl-[acyl-carrier protein] <=> 3-Oxodecanoyl-[acp] + CO2 + Acyl-carrier protein (R04960, EC 2.3.1.179). Catalysed by 3-oxoacyl-[acyl-carrier-protein] synthase II: fabF.
Step 14: 3-Oxodecanoyl-[acp] <=> (3R)-3-Hydroxydecanoyl-[acyl-carrier protein]. (3R)-3-Hydroxydecanoyl-[acyl-carrier protein] + NADP+ <=> 3-Oxodecanoyl-[acp] + NADPH (R04534, EC 1.1.1.100). Catalysed by 3-oxoacyl-[acyl-carrier protein] reductase: HLB42_12175, fabG, tmpR, HLB42_16140, HLB42_18795, HLB42_19825, HLB42_19975.
Step 15: (3R)-3-Hydroxydecanoyl-[acyl-carrier protein] <=> trans-Dec-2-enoyl-[acp]. (3R)-3-Hydroxydecanoyl-[acyl-carrier protein] <=> trans-Dec-2-enoyl-[acp] + H2O (R04535, EC 4.2.1.59). Catalysed by 3-hydroxyacyl-[acyl-carrier-protein] dehydratase: fabZ.
Step 16: trans-Dec-2-enoyl-[acp] <=> Decanoyl-[acp]. Decanoyl-[acp] + NAD+ <=> trans-Dec-2-enoyl-[acp] + NADH + H+ (R04961, EC 1.3.1.9). Catalysed by enoyl-[acyl-carrier protein] reductase I: HLB42_14795. Alternatively: Decanoyl-[acp] + NADP+ <=> trans-Dec-2-enoyl-[acp] + NADPH + H+ (R04962, EC 1.3.1.10). Catalysed by enoyl-[acyl-carrier protein] reductase I: HLB42_14795.
Step 17: Decanoyl-[acp] + Malonyl-[acyl-carrier protein] <=> 3-Oxododecanoyl-[acp]. Decanoyl-[acp] + Malonyl-[acyl-carrier protein] <=> 3-Oxododecanoyl-[acp] + CO2 + Acyl-carrier protein (R04963, EC 2.3.1.179). Catalysed by 3-oxoacyl-[acyl-carrier-protein] synthase II: fabF.
Step 18: 3-Oxododecanoyl-[acp] <=> (3R)-3-Hydroxydodecanoyl-[acyl-carrier protein]. (3R)-3-Hydroxydodecanoyl-[acyl-carrier protein] + NADP+ <=> 3-Oxododecanoyl-[acp] + NADPH + H+ (R04964, EC 1.1.1.100). Catalysed by 3-oxoacyl-[acyl-carrier protein] reductase: HLB42_12175, fabG, tmpR, HLB42_16140, HLB42_18795, HLB42_19825, HLB42_19975.
Step 19: (3R)-3-Hydroxydodecanoyl-[acyl-carrier protein] <=> trans-Dodec-2-enoyl-[acp]. (3R)-3-Hydroxydodecanoyl-[acyl-carrier protein] <=> trans-Dodec-2-enoyl-[acp] + H2O (R04965, EC 4.2.1.59). Catalysed by 3-hydroxyacyl-[acyl-carrier-protein] dehydratase: fabZ.
Step 20: trans-Dodec-2-enoyl-[acp] <=> Dodecanoyl-[acyl-carrier protein]. Dodecanoyl-[acyl-carrier protein] + NAD+ <=> trans-Dodec-2-enoyl-[acp] + NADH + H+ (R04724, EC 1.3.1.9). Catalysed by enoyl-[acyl-carrier protein] reductase I: HLB42_14795. Alternatively: Dodecanoyl-[acyl-carrier protein] + NADP+ <=> trans-Dodec-2-enoyl-[acp] + NADPH + H+ (R04725, EC 1.3.1.10). Catalysed by enoyl-[acyl-carrier protein] reductase I: HLB42_14795.
Step 21: Dodecanoyl-[acyl-carrier protein] + Malonyl-[acyl-carrier protein] <=> 3-Oxotetradecanoyl-[acp]. Dodecanoyl-[acyl-carrier protein] + Malonyl-[acyl-carrier protein] <=> 3-Oxotetradecanoyl-[acp] + CO2 + Acyl-carrier protein (R04726, EC 2.3.1.179). Catalysed by 3-oxoacyl-[acyl-carrier-protein] synthase II: fabF.
Step 22: 3-Oxotetradecanoyl-[acp] <=> (3R)-3-Hydroxytetradecanoyl-[acyl-carrier protein]. (3R)-3-Hydroxytetradecanoyl-[acyl-carrier protein] + NADP+ <=> 3-Oxotetradecanoyl-[acp] + NADPH + H+ (R04566, EC 1.1.1.100). Catalysed by 3-oxoacyl-[acyl-carrier protein] reductase: HLB42_12175, fabG, tmpR, HLB42_16140, HLB42_18795, HLB42_19825, HLB42_19975.
Step 23: (3R)-3-Hydroxytetradecanoyl-[acyl-carrier protein] <=> trans-Tetradec-2-enoyl-[acp]. (3R)-3-Hydroxytetradecanoyl-[acyl-carrier protein] <=> trans-Tetradec-2-enoyl-[acp] + H2O (R04568, EC 4.2.1.59). Catalysed by 3-hydroxyacyl-[acyl-carrier-protein] dehydratase: fabZ.
Step 24: trans-Tetradec-2-enoyl-[acp] <=> Tetradecanoyl-[acp]. Tetradecanoyl-[acp] + NAD+ <=> trans-Tetradec-2-enoyl-[acp] + NADH + H+ (R04966, EC 1.3.1.9). Catalysed by enoyl-[acyl-carrier protein] reductase I: HLB42_14795. Alternatively: Tetradecanoyl-[acp] + NADP+ <=> trans-Tetradec-2-enoyl-[acp] + NADPH + H+ (R04967, EC 1.3.1.10). Catalysed by enoyl-[acyl-carrier protein] reductase I: HLB42_14795.
Step 25: Tetradecanoyl-[acp] + Malonyl-[acyl-carrier protein] <=> 3-Oxohexadecanoyl-[acp]. Tetradecanoyl-[acp] + Malonyl-[acyl-carrier protein] <=> 3-Oxohexadecanoyl-[acp] + CO2 + Acyl-carrier protein (R04968, EC 2.3.1.179). Catalysed by 3-oxoacyl-[acyl-carrier-protein] synthase II: fabF.
Step 26: 3-Oxohexadecanoyl-[acp] <=> (3R)-3-Hydroxypalmitoyl-[acyl-carrier protein]. (3R)-3-Hydroxypalmitoyl-[acyl-carrier protein] + NADP+ <=> 3-Oxohexadecanoyl-[acp] + NADPH + H+ (R04543, EC 1.1.1.100). Catalysed by 3-oxoacyl-[acyl-carrier protein] reductase: HLB42_12175, fabG, tmpR, HLB42_16140, HLB42_18795, HLB42_19825, HLB42_19975.
Step 27: (3R)-3-Hydroxypalmitoyl-[acyl-carrier protein] <=> trans-Hexadec-2-enoyl-[acp]. (3R)-3-Hydroxypalmitoyl-[acyl-carrier protein] <=> trans-Hexadec-2-enoyl-[acp] + H2O (R04544, EC 4.2.1.59). Catalysed by 3-hydroxyacyl-[acyl-carrier-protein] dehydratase: fabZ.
Step 28: trans-Hexadec-2-enoyl-[acp] <=> Hexadecanoyl-[acp]. Hexadecanoyl-[acp] + NAD+ <=> trans-Hexadec-2-enoyl-[acp] + NADH + H+ (R04969, EC 1.3.1.9). Catalysed by enoyl-[acyl-carrier protein] reductase I: HLB42_14795. Alternatively: Hexadecanoyl-[acp] + NADP+ <=> trans-Hexadec-2-enoyl-[acp] + NADPH + H+ (R04970, EC 1.3.1.10). Catalysed by enoyl-[acyl-carrier protein] reductase I: HLB42_14795.

## Pentose phosphate pathway (Pentose phosphate cycle) (module M00004, complete in this genome)
Step 1: beta-D-Glucose 6-phosphate <=> D-Glucono-1,5-lactone 6-phosphate. beta-D-Glucose 6-phosphate + NADP+ <=> D-Glucono-1,5-lactone 6-phosphate + NADPH + H+ (R02736, EC 1.1.1.363, 1.1.1.49). Catalysed by glucose-6-phosphate 1-dehydrogenase: HLB42_07470. Alternatively: beta-D-Glucose 6-phosphate + NAD+ <=> D-Glucono-1,5-lactone 6-phosphate + NADH + H+ (R10907, EC 1.1.1.363). Catalysed by glucose-6-phosphate 1-dehydrogenase: HLB42_07470.
Step 2: D-Glucono-1,5-lactone 6-phosphate <=> 6-Phospho-D-gluconate. D-Glucono-1,5-lactone 6-phosphate + H2O <=> 6-Phospho-D-gluconate (R02035, EC 3.1.1.31). Catalysed by 6-phosphogluconolactonase: pgl (HLB42_07460).
Step 3: 6-Phospho-D-gluconate <=> D-Ribulose 5-phosphate. 6-Phospho-D-gluconate + NADP+ <=> D-Ribulose 5-phosphate + CO2 + NADPH + H+ (R01528, EC 1.1.1.44). Catalysed by 6-phosphogluconate dehydrogenase: gnd (HLB42_07475), gnd (HLB42_07605). Alternatively: 6-Phospho-D-gluconate + NAD+ <=> D-Ribulose 5-phosphate + CO2 + NADH + H+ (R10221, EC 1.1.1.343). Catalysed by 6-phosphogluconate dehydrogenase: gnd.
Step 4: D-Ribulose 5-phosphate <=> D-Xylulose 5-phosphate (R01529, EC 5.1.3.1). Catalysed by ribulose-phosphate 3-epimerase: rpe (HLB42_08745).
Step 5: From the product of step 3: D-Ribulose 5-phosphate <=> D-Ribose 5-phosphate. D-Ribose 5-phosphate <=> D-Ribulose 5-phosphate (R01056, EC 5.3.1.6). Catalysed by ribose 5-phosphate isomerase A: rpiA (HLB42_15195).
Step 6: D-Ribose 5-phosphate + D-Xylulose 5-phosphate <=> Sedoheptulose 7-phosphate + D-Glyceraldehyde 3-phosphate. Sedoheptulose 7-phosphate + D-Glyceraldehyde 3-phosphate <=> D-Ribose 5-phosphate + D-Xylulose 5-phosphate (R01641, EC 2.2.1.1). Catalysed by transketolase: tkt (HLB42_02040).
Step 7: Sedoheptulose 7-phosphate + D-Glyceraldehyde 3-phosphate <=> D-Erythrose 4-phosphate + D-Fructose 6-phosphate (R08575, EC 2.2.1.2). Catalysed by transaldolase: tal (HLB42_01930).
Step 8: D-Erythrose 4-phosphate + D-Xylulose 5-phosphate <=> D-Fructose 6-phosphate + D-Glyceraldehyde 3-phosphate. D-Fructose 6-phosphate + D-Glyceraldehyde 3-phosphate <=> D-Erythrose 4-phosphate + D-Xylulose 5-phosphate (R01067, EC 2.2.1.1). Catalysed by transketolase: tkt.
Step 9: D-Fructose 6-phosphate <=> alpha-D-Glucose 6-phosphate. alpha-D-Glucose 6-phosphate <=> D-Fructose 6-phosphate (R13199, EC 5.3.1.9). Catalysed by glucose-6-phosphate isomerase: pgi (HLB42_13285).
Step 10: alpha-D-Glucose 6-phosphate <=> beta-D-Glucose 6-phosphate (R02739, EC 5.3.1.9). Catalysed by glucose-6-phosphate isomerase: pgi.

## Citrate cycle (TCA cycle, Krebs cycle) (module M00009, complete in this genome)
Step 1: Acetyl-CoA + Oxaloacetate <=> Citrate. Citrate + CoA <=> Acetyl-CoA + H2O + Oxaloacetate (R00351, EC 2.3.3.1, 2.3.3.3, 2.3.3.5). Catalysed by citrate synthase: HLB42_14910; 2-methylcitrate synthase: HLB42_12835; citrate (Re)-synthase: HLB42_14905.
Step 2: Citrate <=> Isocitrate. Citrate <=> cis-Aconitate + H2O (R01325, EC 4.2.1.3). Catalysed by aconitate hydratase A / 2-methylisocitrate dehydratase: acnA (HLB42_12205). Then: Isocitrate <=> cis-Aconitate + H2O (R01900, EC 4.2.1.3). Catalysed by aconitate hydratase A / 2-methylisocitrate dehydratase: acnA. Alternatively: Citrate <=> Isocitrate (R01324, EC 4.2.1.3). Catalysed by aconitate hydratase A / 2-methylisocitrate dehydratase: acnA.
Step 3: Isocitrate <=> 2-Oxoglutarate. Isocitrate + NADP+ <=> Oxalosuccinate + NADPH + H+ (R01899, EC 1.1.1.42). Catalysed by isocitrate dehydrogenase: HLB42_02475, icd (HLB42_11335). Then: Oxalosuccinate <=> 2-Oxoglutarate + CO2 (R00268, EC 1.1.1.42). Catalysed by isocitrate dehydrogenase: HLB42_02475, icd. Alternatively: Isocitrate + NADP+ <=> 2-Oxoglutarate + CO2 + NADPH + H+ (R00267, EC 1.1.1.42). Catalysed by isocitrate dehydrogenase: HLB42_02475, icd.
Step 4: 2-Oxoglutarate + Enzyme N6-(lipoyl)lysine => [Dihydrolipoyllysine-residue succinyltransferase] S-succinyldihydrolipoyllysine. 2-Oxoglutarate + Thiamin diphosphate <=> 3-Carboxy-1-hydroxypropyl-ThPP + CO2 (R00621, EC 1.2.4.2). Catalysed by 2-oxoglutarate dehydrogenase E1 component: HLB42_14720. Then: 3-Carboxy-1-hydroxypropyl-ThPP + Enzyme N6-(lipoyl)lysine <=> [Dihydrolipoyllysine-residue succinyltransferase] S-succinyldihydrolipoyllysine + Thiamin diphosphate (R03316, EC 1.2.4.2). Catalysed by 2-oxoglutarate dehydrogenase E1 component: HLB42_14720. Alternatively: 2-Oxoglutarate + Enzyme N6-(lipoyl)lysine <=> [Dihydrolipoyllysine-residue succinyltransferase] S-succinyldihydrolipoyllysine + CO2 (R01700, EC 1.2.4.2). Catalysed by 2-oxoglutarate dehydrogenase E1 component: HLB42_14720.
Step 5: [Dihydrolipoyllysine-residue succinyltransferase] S-succinyldihydrolipoyllysine => Succinyl-CoA + Enzyme N6-(dihydrolipoyl)lysine. Succinyl-CoA + Enzyme N6-(dihydrolipoyl)lysine <=> CoA + [Dihydrolipoyllysine-residue succinyltransferase] S-succinyldihydrolipoyllysine (R02570, EC 2.3.1.61). Catalysed by 2-oxoglutarate dehydrogenase E2 component (dihydrolipoamide succinyltransferase): odhB (HLB42_02680).
Step 6: Enzyme N6-(dihydrolipoyl)lysine <=> Enzyme N6-(lipoyl)lysine. Enzyme N6-(dihydrolipoyl)lysine + NAD+ <=> Enzyme N6-(lipoyl)lysine + NADH + H+ (R07618, EC 1.8.1.4). Catalysed by dihydrolipoyl dehydrogenase: lpdA (HLB42_03065), lpdA (HLB42_13635).
Step 7: Succinyl-CoA <=> Succinate. ATP + Succinate + CoA <=> ADP + Orthophosphate + Succinyl-CoA (R00405, EC 6.2.1.5). Catalysed by succinyl-CoA synthetase alpha subunit: sucD (HLB42_08150); succinyl-CoA synthetase beta subunit: sucC (HLB42_08145).
Step 8: Succinate <=> Fumarate. Quinone + Succinate <=> Hydroquinone + Fumarate (R02164, EC 1.3.5.1). Catalysed by succinate dehydrogenase flavoprotein subunit: HLB42_06660; succinate dehydrogenase iron-sulfur subunit: HLB42_06655; succinate dehydrogenase cytochrome b subunit: sdhC (HLB42_06670).
Step 9: Fumarate <=> (S)-Malate. (S)-Malate <=> Fumarate + H2O (R01082, EC 4.2.1.2). Catalysed by fumarate hydratase, class II: fumC (HLB42_16705).
Step 10: (S)-Malate <=> Oxaloacetate. (S)-Malate + NAD+ <=> Oxaloacetate + NADH + H+ (R00342, EC 1.1.1.37). Catalysed by malate dehydrogenase: HLB42_14930.

## Valine/isoleucine biosynthesis, pyruvate => valine / 2-oxobutanoate => isoleucine (module M00019, complete in this genome)
Step 1: Pyruvate <=> (S)-2-Acetolactate. (S)-2-Acetolactate + CO2 <=> 2 Pyruvate (R00226, EC 2.2.1.6). Catalysed by acetolactate synthase I/II/III large subunit: ilvB (HLB42_06965); acetolactate synthase I/III small subunit: ilvN (HLB42_06960).
Step 2: (S)-2-Acetolactate <=> 3-Hydroxy-3-methyl-2-oxobutanoic acid (R05071, EC 1.1.1.86). Catalysed by ketol-acid reductoisomerase: ilvC (HLB42_06955).
Step 3: 3-Hydroxy-3-methyl-2-oxobutanoic acid => (R)-2,3-Dihydroxy-3-methylbutanoate. (R)-2,3-Dihydroxy-3-methylbutanoate + NADP+ <=> 3-Hydroxy-3-methyl-2-oxobutanoic acid + NADPH + H+ (R04440, EC 1.1.1.86). Catalysed by ketol-acid reductoisomerase: ilvC.
  Alternative to steps 2-3: (S)-2-Acetolactate => (R)-2,3-Dihydroxy-3-methylbutanoate. (R)-2,3-Dihydroxy-3-methylbutanoate + NADP+ <=> (S)-2-Acetolactate + NADPH + H+ (R04439, EC 1.1.1.86). Catalysed by ketol-acid reductoisomerase: ilvC.
Step 4: (R)-2,3-Dihydroxy-3-methylbutanoate <=> 3-Methyl-2-oxobutanoic acid. (R)-2,3-Dihydroxy-3-methylbutanoate <=> 3-Methyl-2-oxobutanoic acid + H2O (R04441, EC 4.2.1.9). Catalysed by dihydroxy-acid dehydratase: ilvD (HLB42_02825).
Step 5: 3-Methyl-2-oxobutanoic acid <=> L-Valine. L-Valine + 2-Oxoglutarate <=> 3-Methyl-2-oxobutanoic acid + L-Glutamate (R01214, EC 2.6.1.42). Catalysed by branched-chain amino acid aminotransferase: HLB42_06420.
Step 6: New starting compound: 2-Oxobutanoate <=> (S)-2-Aceto-2-hydroxybutanoate. Pyruvate + 2-Oxobutanoate <=> (S)-2-Aceto-2-hydroxybutanoate + CO2 (R08648, EC 2.2.1.6). Catalysed by acetolactate synthase I/II/III large subunit: ilvB; acetolactate synthase I/III small subunit: ilvN.
Step 7: (S)-2-Aceto-2-hydroxybutanoate <=> (R)-3-Hydroxy-3-methyl-2-oxopentanoate (R05069, EC 1.1.1.86). Catalysed by ketol-acid reductoisomerase: ilvC.
Step 8: (R)-3-Hydroxy-3-methyl-2-oxopentanoate => (R)-2,3-Dihydroxy-3-methylpentanoate. (R)-2,3-Dihydroxy-3-methylpentanoate + NADP+ <=> (R)-3-Hydroxy-3-methyl-2-oxopentanoate + NADPH + H+ (R05068, EC 1.1.1.86). Catalysed by ketol-acid reductoisomerase: ilvC.
Step 9: (R)-2,3-Dihydroxy-3-methylpentanoate <=> (S)-3-Methyl-2-oxopentanoic acid. (R)-2,3-Dihydroxy-3-methylpentanoate <=> (S)-3-Methyl-2-oxopentanoic acid + H2O (R05070, EC 4.2.1.9). Catalysed by dihydroxy-acid dehydratase: ilvD.
Step 10: (S)-3-Methyl-2-oxopentanoic acid <=> L-Isoleucine. L-Isoleucine + 2-Oxoglutarate <=> (S)-3-Methyl-2-oxopentanoic acid + L-Glutamate (R02199, EC 2.6.1.42). Catalysed by branched-chain amino acid aminotransferase: HLB42_06420.

## De novo purine biosynthesis, PRPP + glutamine => IMP (module M00048, complete in this genome)
Step 1: 5-Phospho-alpha-D-ribose 1-diphosphate + L-Glutamine <=> 5-Phosphoribosylamine. 5-Phosphoribosylamine + Diphosphate + L-Glutamate <=> L-Glutamine + 5-Phospho-alpha-D-ribose 1-diphosphate + H2O (R01072, EC 2.4.2.14). Catalysed by amidophosphoribosyltransferase: purF (HLB42_14735).
Step 2: 5-Phosphoribosylamine <=> 5'-Phosphoribosylglycinamide. ATP + 5-Phosphoribosylamine + Glycine <=> ADP + Orthophosphate + 5'-Phosphoribosylglycinamide (R04144, EC 6.3.4.13). Catalysed by phosphoribosylamine---glycine ligase: purD (HLB42_04215).
Step 3: 5'-Phosphoribosylglycinamide <=> 5'-Phosphoribosyl-N-formylglycinamide. 10-Formyltetrahydrofolate + 5'-Phosphoribosylglycinamide <=> Tetrahydrofolate + 5'-Phosphoribosyl-N-formylglycinamide (R04325, EC 2.1.2.2). Catalysed by phosphoribosylglycinamide formyltransferase 1: HLB42_14235.
Step 4: 5'-Phosphoribosyl-N-formylglycinamide <=> 2-(Formamido)-N1-(5'-phosphoribosyl)acetamidine. ATP + 5'-Phosphoribosyl-N-formylglycinamide + L-Glutamine + H2O <=> ADP + Orthophosphate + 2-(Formamido)-N1-(5'-phosphoribosyl)acetamidine + L-Glutamate (R04463, EC 6.3.5.3). Catalysed by phosphoribosylformylglycinamidine synthase subunit PurS: purS (HLB42_14765); phosphoribosylformylglycinamidine synthase subunit PurQ / glutaminase: purQ (HLB42_14755); phosphoribosylformylglycinamidine synthase subunit PurL: purL (HLB42_14740).
Step 5: 2-(Formamido)-N1-(5'-phosphoribosyl)acetamidine <=> Aminoimidazole ribotide. ATP + 2-(Formamido)-N1-(5'-phosphoribosyl)acetamidine <=> ADP + Orthophosphate + Aminoimidazole ribotide (R04208, EC 6.3.3.1). Catalysed by phosphoribosylformylglycinamidine cyclo-ligase: HLB42_11740.
Step 6: Aminoimidazole ribotide <=> 5-Carboxyamino-1-(5-phospho-D-ribosyl)imidazole. ATP + Aminoimidazole ribotide + HCO3- <=> ADP + Orthophosphate + 5-Carboxyamino-1-(5-phospho-D-ribosyl)imidazole (R07404, EC 6.3.4.18). Catalysed by 5-(carboxyamino)imidazole ribonucleotide synthase: purK (HLB42_12415).
Step 7: 5-Carboxyamino-1-(5-phospho-D-ribosyl)imidazole <=> 1-(5-Phospho-D-ribosyl)-5-amino-4-imidazolecarboxylate (R07405, EC 5.4.99.18). Catalysed by 5-(carboxyamino)imidazole ribonucleotide mutase: purE (HLB42_12410).
Step 8: 1-(5-Phospho-D-ribosyl)-5-amino-4-imidazolecarboxylate <=> 1-(5'-Phosphoribosyl)-5-amino-4-(N-succinocarboxamide)-imidazole. ATP + 1-(5-Phospho-D-ribosyl)-5-amino-4-imidazolecarboxylate + L-Aspartate <=> ADP + Orthophosphate + 1-(5'-Phosphoribosyl)-5-amino-4-(N-succinocarboxamide)-imidazole (R04591, EC 6.3.2.6). Catalysed by phosphoribosylaminoimidazole-succinocarboxamide synthase: HLB42_14770.
Step 9: 1-(5'-Phosphoribosyl)-5-amino-4-(N-succinocarboxamide)-imidazole <=> 1-(5'-Phosphoribosyl)-5-amino-4-imidazolecarboxamide. 1-(5'-Phosphoribosyl)-5-amino-4-(N-succinocarboxamide)-imidazole <=> Fumarate + 1-(5'-Phosphoribosyl)-5-amino-4-imidazolecarboxamide (R04559, EC 4.3.2.2). Catalysed by adenylosuccinate lyase: HLB42_10225.
Step 10: 1-(5'-Phosphoribosyl)-5-amino-4-imidazolecarboxamide <=> 1-(5'-Phosphoribosyl)-5-formamido-4-imidazolecarboxamide. 10-Formyltetrahydrofolate + 1-(5'-Phosphoribosyl)-5-amino-4-imidazolecarboxamide <=> Tetrahydrofolate + 1-(5'-Phosphoribosyl)-5-formamido-4-imidazolecarboxamide (R04560, EC 2.1.2.3). Catalysed by phosphoribosylaminoimidazolecarboxamide formyltransferase / IMP cyclohydrolase: purH (HLB42_11750).
Step 11: 1-(5'-Phosphoribosyl)-5-formamido-4-imidazolecarboxamide <=> IMP. IMP + H2O <=> 1-(5'-Phosphoribosyl)-5-formamido-4-imidazolecarboxamide (R01127, EC 3.5.4.10). Catalysed by phosphoribosylaminoimidazolecarboxamide formyltransferase / IMP cyclohydrolase: purH.

## Glycolysis (Embden-Meyerhof pathway), glucose => pyruvate (module M00001, complete in this genome)
Step 1: alpha-D-Glucose <=> alpha-D-Glucose 6-phosphate. ATP + alpha-D-Glucose <=> ADP + alpha-D-Glucose 6-phosphate (R01786, EC 2.7.1.2). Catalysed by glucokinase: HLB42_00560. Alternatively: Polyphosphate + alpha-D-Glucose <=> Polyphosphate + alpha-D-Glucose 6-phosphate (R02189, EC 2.7.1.63). Catalysed by polyphosphate glucokinase: HLB42_09925.
Step 2: alpha-D-Glucose 6-phosphate <=> D-Fructose 6-phosphate. Reaction R13199 (pgi), as in step 9 of module M00004.
Step 3: D-Fructose 6-phosphate <=> D-Fructose 1,6-bisphosphate. ATP + D-Fructose 6-phosphate <=> ADP + D-Fructose 1,6-bisphosphate (R00756, EC 2.7.1.11). Catalysed by 6-phosphofructokinase 1: pfkA (HLB42_11280).
Step 4: D-Fructose 1,6-bisphosphate <=> Glycerone phosphate + D-Glyceraldehyde 3-phosphate (R01068, EC 4.1.2.13). Catalysed by fructose-bisphosphate aldolase, class II: fba (HLB42_12865).
Step 5: Glycerone phosphate <=> D-Glyceraldehyde 3-phosphate. D-Glyceraldehyde 3-phosphate <=> Glycerone phosphate (R01015, EC 5.3.1.1). Catalysed by triosephosphate isomerase (TIM): HLB42_08370.
Step 6: D-Glyceraldehyde 3-phosphate <=> 3-Phospho-D-glyceroyl phosphate. D-Glyceraldehyde 3-phosphate + Orthophosphate + NAD+ <=> 3-Phospho-D-glyceroyl phosphate + NADH + H+ (R01061, EC 1.2.1.12). Catalysed by glyceraldehyde 3-phosphate dehydrogenase (phosphorylating): gap (HLB42_08360).
Step 7: 3-Phospho-D-glyceroyl phosphate <=> 3-Phospho-D-glycerate. ATP + 3-Phospho-D-glycerate <=> ADP + 3-Phospho-D-glyceroyl phosphate (R01512, EC 2.7.2.3). Catalysed by phosphoglycerate kinase: HLB42_08365.
Step 8: 3-Phospho-D-glycerate <=> 2-Phospho-D-glycerate. 2-Phospho-D-glycerate <=> 3-Phospho-D-glycerate (R01518, EC 5.4.2.11, 5.4.2.12). Catalysed by 2,3-bisphosphoglycerate-dependent phosphoglycerate mutase: HLB42_00590, HLB42_11370; 2,3-bisphosphoglycerate-independent phosphoglycerate mutase: HLB42_14310.
Step 9: 2-Phospho-D-glycerate <=> Phosphoenolpyruvate. 2-Phospho-D-glycerate <=> Phosphoenolpyruvate + H2O (R00658, EC 4.2.1.11). Catalysed by enolase 1/2/3: eno (HLB42_00035).
Step 10: Phosphoenolpyruvate <=> Pyruvate. ATP + Pyruvate <=> ADP + Phosphoenolpyruvate (R00200, EC 2.7.1.40). Catalysed by pyruvate kinase: pyk (HLB42_00040).

## Histidine biosynthesis, PRPP => histidine (module M00026, complete in this genome)
Step 1: 5-Phospho-alpha-D-ribose 1-diphosphate <=> 1-(5-Phospho-D-ribosyl)-ATP. 1-(5-Phospho-D-ribosyl)-ATP + Diphosphate <=> ATP + 5-Phospho-alpha-D-ribose 1-diphosphate (R01071, EC 2.4.2.17). Catalysed by ATP phosphoribosyltransferase: HLB42_04785.
Step 2: 1-(5-Phospho-D-ribosyl)-ATP <=> Phosphoribosyl-AMP. 1-(5-Phospho-D-ribosyl)-ATP + H2O <=> Phosphoribosyl-AMP + Diphosphate (R04035, EC 3.6.1.31). Catalysed by phosphoribosyl-AMP cyclohydrolase / phosphoribosyl-ATP pyrophosphohydrolase: HLB42_01295.
Step 3: Phosphoribosyl-AMP <=> 5-(5-Phospho-D-ribosylaminoformimino)-1-(5-phosphoribosyl)-imidazole-4-carboxamide. Phosphoribosyl-AMP + H2O <=> 5-(5-Phospho-D-ribosylaminoformimino)-1-(5-phosphoribosyl)-imidazole-4-carboxamide (R04037, EC 3.5.4.19). Catalysed by phosphoribosyl-AMP cyclohydrolase / phosphoribosyl-ATP pyrophosphohydrolase: HLB42_01295.
Step 4: 5-(5-Phospho-D-ribosylaminoformimino)-1-(5-phosphoribosyl)-imidazole-4-carboxamide <=> N-(5'-Phospho-D-1'-ribulosylformimino)-5-amino-1-(5''-phospho-D-ribosyl)-4-imidazolecarboxamide (R04640, EC 5.3.1.16). Catalysed by phosphoribosylformimino-5-aminoimidazole carboxamide ribotide isomerase: hisA (HLB42_08090).
Step 5: N-(5'-Phospho-D-1'-ribulosylformimino)-5-amino-1-(5''-phospho-D-ribosyl)-4-imidazolecarboxamide <=> D-erythro-1-(Imidazol-4-yl)glycerol 3-phosphate. N-(5'-Phospho-D-1'-ribulosylformimino)-5-amino-1-(5''-phospho-D-ribosyl)-4-imidazolecarboxamide + L-Glutamine <=> D-erythro-1-(Imidazol-4-yl)glycerol 3-phosphate + 1-(5'-Phosphoribosyl)-5-amino-4-imidazolecarboxamide + L-Glutamate (R04558, EC 4.3.2.10). Catalysed by imidazole glycerol-phosphate synthase subunit HisF: hisF (HLB42_01300); imidazole glycerol-phosphate synthase subunit HisH: hisH (HLB42_06415).
Step 6: D-erythro-1-(Imidazol-4-yl)glycerol 3-phosphate <=> 3-(Imidazol-4-yl)-2-oxopropyl phosphate. D-erythro-1-(Imidazol-4-yl)glycerol 3-phosphate <=> 3-(Imidazol-4-yl)-2-oxopropyl phosphate + H2O (R03457, EC 4.2.1.19). Catalysed by imidazoleglycerol-phosphate dehydratase: hisB (HLB42_06410).
Step 7: 3-(Imidazol-4-yl)-2-oxopropyl phosphate <=> L-Histidinol phosphate. L-Histidinol phosphate + 2-Oxoglutarate <=> 3-(Imidazol-4-yl)-2-oxopropyl phosphate + L-Glutamate (R03243, EC 2.6.1.9). Catalysed by histidinol-phosphate aminotransferase: HLB42_04940, HLB42_17930.
Step 8: L-Histidinol phosphate <=> L-Histidinol. L-Histidinol phosphate + H2O <=> L-Histidinol + Orthophosphate (R03013, EC 3.1.3.15). Catalysed by histidinol-phosphatase (PHP family): HLB42_02730.
Step 9: L-Histidinol <=> L-Histidinal. L-Histidinol + NAD+ <=> L-Histidinal + NADH + H+ (R03012, EC 1.1.1.23). Catalysed by histidinol dehydrogenase: hisD (HLB42_01355).
Step 10: L-Histidinal <=> L-Histidine. L-Histidinal + H2O + NAD+ <=> L-Histidine + NADH + H+ (R01163, EC 1.1.1.23). Catalysed by histidinol dehydrogenase: hisD.

## C5 isoprenoid biosynthesis, non-mevalonate pathway (module M00096, complete in this genome)
Step 1: D-Glyceraldehyde 3-phosphate + Pyruvate <=> 1-Deoxy-D-xylulose 5-phosphate. Pyruvate + D-Glyceraldehyde 3-phosphate <=> 1-Deoxy-D-xylulose 5-phosphate + CO2 (R05636, EC 2.2.1.7). Catalysed by 1-deoxy-D-xylulose-5-phosphate synthase: HLB42_03390.
Step 2: 1-Deoxy-D-xylulose 5-phosphate <=> 2-C-Methyl-D-erythritol 4-phosphate. 2-C-Methyl-D-erythritol 4-phosphate + NADP+ <=> 1-Deoxy-D-xylulose 5-phosphate + NADPH + H+ (R05688, EC 1.1.1.267). Catalysed by 1-deoxy-D-xylulose-5-phosphate reductoisomerase: HLB42_10295.
Step 3: 2-C-Methyl-D-erythritol 4-phosphate <=> 4-(Cytidine 5'-diphospho)-2-C-methyl-D-erythritol. 2-C-Methyl-D-erythritol 4-phosphate + CTP <=> 4-(Cytidine 5'-diphospho)-2-C-methyl-D-erythritol + Diphosphate (R05633, EC 2.7.7.60). Catalysed by 2-C-methyl-D-erythritol 4-phosphate cytidylyltransferase: ispD (HLB42_06875).
Step 4: 4-(Cytidine 5'-diphospho)-2-C-methyl-D-erythritol <=> 2-Phospho-4-(cytidine 5'-diphospho)-2-C-methyl-D-erythritol. 4-(Cytidine 5'-diphospho)-2-C-methyl-D-erythritol + ATP <=> 2-Phospho-4-(cytidine 5'-diphospho)-2-C-methyl-D-erythritol + ADP (R05634, EC 2.7.1.148). Catalysed by 4-diphosphocytidyl-2-C-methyl-D-erythritol kinase: HLB42_06880.
Step 5: 2-Phospho-4-(cytidine 5'-diphospho)-2-C-methyl-D-erythritol <=> 2-C-Methyl-D-erythritol 2,4-cyclodiphosphate. 2-Phospho-4-(cytidine 5'-diphospho)-2-C-methyl-D-erythritol <=> 2-C-Methyl-D-erythritol 2,4-cyclodiphosphate + CMP (R05637, EC 4.6.1.12). Catalysed by 2-C-methyl-D-erythritol 2,4-cyclodiphosphate synthase: ispF (HLB42_15405).
Step 6: 2-C-Methyl-D-erythritol 2,4-cyclodiphosphate <=> 1-Hydroxy-2-methyl-2-butenyl 4-diphosphate. 2-C-Methyl-D-erythritol 2,4-cyclodiphosphate + 2 Reduced ferredoxin <=> 1-Hydroxy-2-methyl-2-butenyl 4-diphosphate + H2O + 2 Oxidized ferredoxin (R08689, EC 1.17.7.1). Catalysed by (E)-4-hydroxy-3-methylbut-2-enyl-diphosphate synthase: ispG (HLB42_06190). Alternatively: 1-Hydroxy-2-methyl-2-butenyl 4-diphosphate + H2O + Oxidized flavodoxin <=> 2-C-Methyl-D-erythritol 2,4-cyclodiphosphate + Reduced flavodoxin (R10859, EC 1.17.7.3). Catalysed by (E)-4-hydroxy-3-methylbut-2-enyl-diphosphate synthase: ispG.
Step 7: 1-Hydroxy-2-methyl-2-butenyl 4-diphosphate <=> Isopentenyl diphosphate. 1-Hydroxy-2-methyl-2-butenyl 4-diphosphate + 2 Reduced ferredoxin + 2 H+ <=> Isopentenyl diphosphate + 2 Oxidized ferredoxin + H2O (R05884, EC 1.17.7.4). Catalysed by 4-hydroxy-3-methylbut-2-en-1-yl diphosphate reductase: ispH (HLB42_04120).
Step 8: Isopentenyl diphosphate <=> Dimethylallyl diphosphate (R01123, EC 5.3.3.2). Catalysed by isopentenyl-diphosphate Delta-isomerase: HLB42_03455.

## Deoxyribonucleotide biosynthesis, ADP/GDP/CDP/UDP => dATP/dGTP/dCTP/dUTP (module M00053, complete in this genome)
Step 1: ADP <=> dADP. dADP + Thioredoxin disulfide + H2O <=> Thioredoxin + ADP (R02017, EC 1.17.4.1). Catalysed by ribonucleoside-diphosphate reductase alpha chain: nrdE (HLB42_01955), HLB42_15545; ribonucleoside-diphosphate reductase beta chain: HLB42_01960.
Step 2: dADP <=> dATP. ATP + dADP <=> ADP + dATP (R01137, EC 2.7.4.6). Catalysed by nucleoside-diphosphate kinase: ndk (HLB42_12805).
Step 3: New starting compound: GDP <=> dGDP. dGDP + Thioredoxin disulfide + H2O <=> GDP + Thioredoxin (R02019, EC 1.17.4.1). Catalysed by ribonucleoside-diphosphate reductase alpha chain: nrdE, HLB42_15545; ribonucleoside-diphosphate reductase beta chain: HLB42_01960.
Step 4: dGDP <=> dGTP. ATP + dGDP <=> ADP + dGTP (R01857, EC 2.7.4.6). Catalysed by nucleoside-diphosphate kinase: ndk.
Step 5: New starting compound: CDP <=> dCDP. dCDP + Thioredoxin disulfide + H2O <=> Thioredoxin + CDP (R02024, EC 1.17.4.1). Catalysed by ribonucleoside-diphosphate reductase alpha chain: nrdE, HLB42_15545; ribonucleoside-diphosphate reductase beta chain: HLB42_01960.
Step 6: dCDP <=> dCTP. ATP + dCDP <=> ADP + dCTP (R02326, EC 2.7.4.6). Catalysed by nucleoside-diphosphate kinase: ndk.
Step 7: New starting compound: UDP <=> dUDP. dUDP + Thioredoxin disulfide + H2O <=> Thioredoxin + UDP (R02018, EC 1.17.4.1). Catalysed by ribonucleoside-diphosphate reductase alpha chain: nrdE, HLB42_15545; ribonucleoside-diphosphate reductase beta chain: HLB42_01960.
Step 8: dUDP <=> dUTP. ATP + dUDP <=> ADP + dUTP (R02331, EC 2.7.4.6). Catalysed by nucleoside-diphosphate kinase: ndk.

## Gluconeogenesis, oxaloacetate => fructose-6P (module M00003, complete in this genome)
Step 1: Oxaloacetate <=> Phosphoenolpyruvate. ATP + Oxaloacetate <=> ADP + Phosphoenolpyruvate + CO2 (R00341, EC 4.1.1.49). Catalysed by phosphoenolpyruvate carboxykinase (ATP): pckA (HLB42_09215).
